# Flagellar assembly - Pseudomonas sp. VLB120
KEGG pathway psv02040
Organism: Pseudomonas sp. VLB120 (Prokaryotes > Bacteria > other Gammaproteobacteria > Pseudomonas)
The steps and any description are KEGG's general ones. This genome's genes are matched to them by orthology.
Only part of this genome's gene assignments is listed here.
Class: Cellular Processes > Cell motility

Genes
flgA (PVLB_17410): flagellar basal body P-ring formation protein FlgA [K02386]
flgB (PVLB_17395): flagellar basal-body rod protein FlgB [K02387]
flgC (PVLB_17390): flagellar basal-body rod protein FlgC [K02388]
flgD (PVLB_17385): flagellar basal-body rod modification protein FlgD [K02389]
flgE (PVLB_17380): flagellar hook protein FlgE [K02390]
flgF (PVLB_17370): flagellar basal-body rod protein FlgF [K02391]
flgG (PVLB_17365): flagellar basal-body rod protein FlgG [K02392]
flgH (PVLB_17360): flagellar L-ring protein FlgH [K02393]
flgI (PVLB_17355): flagellar P-ring protein FlgI [K02394]
flgJ (PVLB_17350): peptidoglycan hydrolase FlgJ [K02395]
flgK (PVLB_17345): flagellar hook-associated protein 1 [K02396]
flgL (PVLB_17340): flagellar hook-associated protein 3 FlgL [K02397]
PVLB_17420: flagella synthesis protein FlgN [K02399]
flhA (PVLB_17120): flagellar biosynthesis protein FlhA [K02400]
flhB (PVLB_17125): flagellar biosynthesis protein FlhB [K02401]
fliA (PVLB_17105): RNA polymerase sigma factor FliA [K02405]
fliE (PVLB_17210): flagellar hook-basal body complex protein FliE [K02408]
fliF (PVLB_17205): flagellar M-ring protein FliF [K02409]
fliG (PVLB_17200): flagellar motor switch protein FliG [K02410]
fliH (PVLB_17195): flagellar assembly protein FliH [K02411]
fliI (PVLB_17190): flagellum-specific ATP synthase [K02412; EC 7.4.2.8]
fliJ (PVLB_17185): flagellar protein FliJ [K02413]
fliL (PVLB_17160): flagellar basal body-associated protein FliL [K02415]
fliM (PVLB_17155): flagellar motor switch protein FliM [K02416]
fliN (PVLB_17150): flagellar motor switch protein FliN [K02417]
fliP (PVLB_17140): flagellar biosynthesis protein FliP [K02419]
fliQ (PVLB_17135): flagellar biosynthesis protein FliQ [K02420]
fliR (PVLB_17130): flagellar biosynthesis protein FliR [K02421]
fliS (PVLB_17235): flagellar secretion chaperone FliS [K02422]
PVLB_17230: flagellar protein FliT [K02423]
PVLB_17075: flagellar motor protein MotD [K02557]
rpoD (PVLB_23270): RNA polymerase primary sigma factor [K03086]
PVLB_17225: sigma-54 dependent transcription regulator [K10941]
PVLB_17215: Fis family two component sigma-54 specific transcriptional regulator [K10943]
